One subsystem of Model Exported from COBRA Toolbox (ashi198/GSMM_internship), a genome-scale metabolic model of an organism or community that the file does not name: 23 reactions and 23 genes.
The model file names no subsystems; reactions are grouped by the subsystem or pathway that their identifiers have in BiGG, VMH, KEGG or MetaCyc, so a group may be only a fragment of its pathway.

- ATP + L-Tyrosine + tRNA(Tyr) => Diphosphate + AMP + L-Tyrosyl-tRNA(Tyr) in the unknownCompartment1. L-Tyrosine:tRNA(Tyr) ligase (AMP-forming), encoded by COBRAProtein590 [WP_017108750.1]. Included by getKEGGModelForOrganism (using HMMs)
- ATP + L-Alanine + tRNA(Ala) => Diphosphate + AMP + L-Alanyl-tRNA in the unknownCompartment1. L-Alanine:tRNA(Ala) ligase (AMP-forming), encoded by COBRAProtein596 [WP_017108704.1]. Included by getKEGGModelForOrganism (using HMMs)
- ATP + L-Arginine + tRNA(Arg) => Diphosphate + AMP + L-Arginyl-tRNA(Arg) in the unknownCompartment1. L-Arginine:tRNA(Arg) ligase (AMP-forming), encoded by COBRAProtein608 [WP_267240647.1]. Included by getKEGGModelForOrganism (using HMMs)
- ATP + L-Aspartate + tRNA(Asn) => Diphosphate + AMP + L-Aspartyl-tRNA(Asn) in the unknownCompartment1. L-Aspartate:tRNAAsp ligase (AMP-forming), encoded by COBRAProtein601 [WP_012604218.1]. Included by getKEGGModelForOrganism (using HMMs)
- ATP + L-Asparagine + tRNA(Asn) => Diphosphate + AMP + L-Asparaginyl-tRNA(Asn) in the unknownCompartment1. L-Asparagine:tRNA(Asn) ligase (AMP-forming), encoded by COBRAProtein601 [WP_012604218.1]. Included by getKEGGModelForOrganism (using HMMs)
- ADP + Orthophosphate + L-Glutamate + L-Asparaginyl-tRNA(Asn) => H2O + ATP + L-Glutamine + L-Aspartyl-tRNA(Asn) in the unknownCompartment1. Asp-tRNA(Asn):L-glutamine amido-ligase (ADP-forming), encoded by COBRAProtein411 [WP_102296710.1]. Included by getKEGGModelForOrganism (using HMMs)
- ATP + L-Glutamine + tRNA(Gln) <=> Diphosphate + AMP + Glutaminyl-tRNA in the unknownCompartment1. L-Glutamine:tRNA(Gln) ligase (AMP-forming), encoded by COBRAProtein607 [WP_017106120.1]. Included by getKEGGModelForOrganism (using HMMs)
- ADP + Orthophosphate + L-Glutamate + Glutaminyl-tRNA <=> H2O + ATP + L-Glutamine + L-Glutamyl-tRNA(Gln) in the unknownCompartment1. Glu-tRNA(Gln):L-glutamine amido-ligase(ADP-forming), encoded by COBRAProtein409 [WP_017111133.1] or COBRAProtein411 [WP_102296710.1]. Included by getKEGGModelForOrganism (using HMMs)
- ATP + L-Glutamate + tRNA(Gln) <=> Diphosphate + AMP + L-Glutamyl-tRNA(Gln) in the unknownCompartment1. L-Glutamate:tRNA(Gln) ligase (AMP-forming), encoded by COBRAProtein606 [WP_076668680.1]. Included by getKEGGModelForOrganism (using HMMs)
- ATP + L-Cysteine + tRNA(Cys) => Diphosphate + AMP + L-Cysteinyl-tRNA(Cys) in the unknownCompartment1. L-Cysteine:tRNA(Cys) ligase (AMP-forming), encoded by COBRAProtein605 [WP_017109911.1]. Included by getKEGGModelForOrganism (using HMMs)
- ATP + Glycine + tRNA(Gly) => Diphosphate + AMP + Glycyl-tRNA(Gly) in the unknownCompartment1. glycine:tRNA(Gly) ligase (AMP-forming), encoded by COBRAProtein602 [WP_009848159.1] or COBRAProtein603 [WP_017092350.1]. Included by getKEGGModelForOrganism (using HMMs)
- ATP + L-Isoleucine + tRNA(Ile) => Diphosphate + AMP + L-Isoleucyl-tRNA(Ile) in the unknownCompartment1. L-Isoleucine:tRNA(Ile) ligase (AMP-forming), encoded by COBRAProtein595 [WP_065105639.1]. Included by getKEGGModelForOrganism (using HMMs)
- ATP + L-Leucine + tRNA(Leu) => Diphosphate + AMP + L-Leucyl-tRNA in the unknownCompartment1. L-Leucine:tRNA(Leu) ligase (AMP-forming), encoded by COBRAProtein593 [WP_102295046.1]. Included by getKEGGModelForOrganism (using HMMs)
- ATP + L-Lysine + tRNA(Lys) => Diphosphate + AMP + L-Lysyl-tRNA in the unknownCompartment1. L-lysine:tRNALys ligase (AMP-forming), encoded by COBRAProtein600 [WP_017110548.1]. Included by getKEGGModelForOrganism (using HMMs)
- ATP + L-Methionine + tRNA(Met) => Diphosphate + AMP + L-Methionyl-tRNA in the unknownCompartment1. L-Methionine:tRNAMet ligase (AMP-forming), encoded by COBRAProtein597 [WP_102295271.1]. Included by getKEGGModelForOrganism (using HMMs)
- ATP + L-Phenylalanine + tRNA(Phe) => Diphosphate + AMP + L-Phenylalanyl-tRNA(Phe) in the unknownCompartment1. L-Phenylalanine:tRNA(Ala) ligase (AMP-forming), encoded by COBRAProtein609 [WP_004734764.1] or COBRAProtein610 [WP_102295597.1]. Included by getKEGGModelForOrganism (using HMMs)
- ATP + L-Proline + tRNA(Pro) => Diphosphate + AMP + L-Prolyl-tRNA(Pro) in the unknownCompartment1. L-proline:tRNA(Pro) ligase (AMP-forming), encoded by COBRAProtein604 [WP_102297045.1]. Included by getKEGGModelForOrganism (using HMMs)
- ATP + L-Serine + tRNA(Ser) => Diphosphate + AMP + L-Seryl-tRNA(Ser) in the unknownCompartment1. L-Serine:tRNA(Ser) ligase (AMP-forming), encoded by COBRAProtein598 [WP_004734554.1]. Included by getKEGGModelForOrganism (using HMMs)
- ATP + L-Threonine + tRNA(Thr) => Diphosphate + AMP + L-Threonyl-tRNA(Thr) in the unknownCompartment1. L-Threonine:tRNA(Thr) ligase (AMP-forming), encoded by COBRAProtein592 [WP_029223062.1]. Included by getKEGGModelForOrganism (using HMMs)
- ATP + L-Tryptophan + tRNA(Trp) => Diphosphate + AMP + L-Tryptophanyl-tRNA(Trp) in the unknownCompartment1. L-Tryptophan -tRNA(Trp) ligase (AMP-forming), encoded by COBRAProtein591 [WP_017103608.1]. Included by getKEGGModelForOrganism (using HMMs)
- ATP + L-Valine + tRNA(Val) => Diphosphate + AMP + L-Valyl-tRNA(Val) in the unknownCompartment1. L-Valine:tRNAVal ligase (AMP-forming), encoded by COBRAProtein594 [WP_102364402.1]. Included by getKEGGModelForOrganism (using HMMs)
- ATP + L-Aspartate + tRNA(Asp) => Diphosphate + AMP + L-Aspartyl-tRNA(Asp) in the unknownCompartment1. L-Aspartate:tRNA(Asp) ligase (AMP-forming), encoded by COBRAProtein599 [WP_102295280.1] or COBRAProtein601 [WP_012604218.1]. Included by getKEGGModelForOrganism (using HMMs)
- ATP + L-Serine + tRNA(Sec) => Diphosphate + AMP + L-Seryl-tRNA(Sec) in the unknownCompartment1. L-serine:tRNASec ligase (AMP-forming), encoded by COBRAProtein598 [WP_004734554.1]. Included by getKEGGModelForOrganism (using HMMs)

Subsystem: Aminoacyl-tRNA biosynthesis